One subsystem of Leptospira_interrogans_serovar_Lai_str._56601_SEED_model (yw595/SEED), a genome-scale metabolic model of Leptospira interrogans serovar Lai str. 56601: 6 reactions and 5 genes.

1. D-erythrose 4-phosphate:NAD+ oxidoreductase, EC 1.2.1.72
   H2O + NAD + D-Erythrose4-phosphate <-> NADH + 2 H+ + 4-Phosphoerythronate  (cytosol)
   Genes: peg.1704

2. pyridoxine 5'-phosphate synthase, EC 2.6.99.2
   1-deoxy-D-xylulose5-phosphate + 3-Amino-2-oxopropyl phosphate -> 2 H2O + Phosphate + 2 H+ + Pyridoxine phosphate  (cytosol)
   Genes: peg.1514

3. Pyridoxine 5-phosphate:oxygen oxidoreductase (deaminating), EC 1.4.3.5
   O2 + Pyridoxine phosphate -> Pyridoxal phosphate + H2O2  (cytosol)
   Genes: peg.1166

4. Pyridoxamine-5'-phosphate:oxygen oxidoreductase (deaminating), EC 1.4.3.5
   H2O + O2 + Pyridoxamine phosphate -> NH3 + Pyridoxal phosphate + H2O2  (cytosol)
   Genes: peg.1166

5. NAD-dependent threonine 4-phosphate dehydrogenase, EC 1.1.1.262
   NAD + 4-(Phosphonooxy)-threonine <-> NADH + H+ + 2-Amino-3-oxo-4-phosphonooxybutyrate  (cytosol)
   Genes: peg.800

6. O-Phospho-4-hydroxy-L-threonine:2-oxoglutarate aminotransferase, EC 2.6.1.52
   2-Oxoglutarate + 4-(Phosphonooxy)-threonine <-> L-Glutamate + 2-Oxo-3-hydroxy-4-phosphobutanoate  (cytosol)
   Genes: peg.367

Genes: peg.1704, peg.1514, peg.1166, peg.800, peg.367

Subsystem: Pyridoxin (Vitamin B6) Biosynthesis